Pathway: Metabolic pathways - Quillaja saponaria (soapbark tree) (part 1 of 14)
KEGG pathway qsa01100
Organism: Quillaja saponaria (soapbark tree) (Eukaryotes > Plants > Eudicots > Quillaja family)
Genes are placed on KEGG's reference pathway by orthology. The organism may not use every step.
Class: Pathway map

## Fatty acid biosynthesis, elongation (module M00083, complete in this genome)
Step 1: Acetyl-[acyl-carrier protein] + Malonyl-[acyl-carrier protein] <=> Acetoacetyl-[acp]. Acetyl-[acyl-carrier protein] + Malonyl-[acyl-carrier protein] <=> Acetoacetyl-[acp] + CO2 + Acyl-carrier protein (R04355, EC 2.3.1.179). Catalysed by 3-oxoacyl-[acyl-carrier-protein] synthase II: O6P43_002630, O6P43_012940, O6P43_020772, O6P43_022519, O6P43_024061, O6P43_032110, O6P43_034360.
Step 2: Acetoacetyl-[acp] <=> (3R)-3-Hydroxybutanoyl-[acyl-carrier protein]. (3R)-3-Hydroxybutanoyl-[acyl-carrier protein] + NADP+ <=> Acetoacetyl-[acp] + NADPH + H+ (R04533, EC 1.1.1.100). Catalysed by 3-oxoacyl-[acyl-carrier protein] reductase: O6P43_006155, O6P43_006156, O6P43_009842, O6P43_016869, O6P43_022580, O6P43_023887, O6P43_030566.
Step 3: (3R)-3-Hydroxybutanoyl-[acyl-carrier protein] <=> But-2-enoyl-[acyl-carrier protein]. (3R)-3-Hydroxybutanoyl-[acyl-carrier protein] <=> But-2-enoyl-[acyl-carrier protein] + H2O (R04428, EC 4.2.1.59). Catalysed by 3-hydroxyacyl-[acyl-carrier-protein] dehydratase: O6P43_012309, O6P43_031588.
Step 4: But-2-enoyl-[acyl-carrier protein] <=> Butyryl-[acp]. Butyryl-[acp] + NAD+ <=> But-2-enoyl-[acyl-carrier protein] + NADH + H+ (R04429, EC 1.3.1.9). Catalysed by enoyl-[acyl-carrier protein] reductase I: O6P43_002490, O6P43_009480, O6P43_023731. Alternatively: Butyryl-[acp] + NADP+ <=> But-2-enoyl-[acyl-carrier protein] + NADPH + H+ (R04430, EC 1.3.1.10, 1.3.1.-). Catalysed by enoyl-[acyl-carrier protein] reductase I: O6P43_002490, O6P43_009480, O6P43_023731; mitochondrial enoyl-[acyl-carrier protein] reductase / trans-2-enoyl-CoA reductase: O6P43_028314.
Step 5: Butyryl-[acp] + Malonyl-[acyl-carrier protein] <=> 3-Oxohexanoyl-[acp]. Butyryl-[acp] + Malonyl-[acyl-carrier protein] <=> 3-Oxohexanoyl-[acp] + CO2 + Acyl-carrier protein (R04952, EC 2.3.1.179). Catalysed by 3-oxoacyl-[acyl-carrier-protein] synthase II: O6P43_002630, O6P43_012940, O6P43_020772, O6P43_022519, O6P43_024061, O6P43_032110, O6P43_034360.
Step 6: 3-Oxohexanoyl-[acp] <=> (3R)-3-Hydroxyhexanoyl-[acyl-carrier protein]. (3R)-3-Hydroxyhexanoyl-[acyl-carrier protein] + NADP+ <=> 3-Oxohexanoyl-[acp] + NADPH + H+ (R04953, EC 1.1.1.100). Catalysed by 3-oxoacyl-[acyl-carrier protein] reductase: O6P43_006155, O6P43_006156, O6P43_009842, O6P43_016869, O6P43_022580, O6P43_023887, O6P43_030566.
Step 7: (3R)-3-Hydroxyhexanoyl-[acyl-carrier protein] <=> trans-Hex-2-enoyl-[acp]. (3R)-3-Hydroxyhexanoyl-[acyl-carrier protein] <=> trans-Hex-2-enoyl-[acp] + H2O (R04954, EC 4.2.1.59). Catalysed by 3-hydroxyacyl-[acyl-carrier-protein] dehydratase: O6P43_012309, O6P43_031588.
Step 8: trans-Hex-2-enoyl-[acp] <=> Hexanoyl-[acp]. Hexanoyl-[acp] + NAD+ <=> trans-Hex-2-enoyl-[acp] + NADH + H+ (R04955, EC 1.3.1.9). Catalysed by enoyl-[acyl-carrier protein] reductase I: O6P43_002490, O6P43_009480, O6P43_023731. Alternatively: Hexanoyl-[acp] + NADP+ <=> trans-Hex-2-enoyl-[acp] + NADPH + H+ (R04956, EC 1.3.1.10, 1.3.1.-). Catalysed by enoyl-[acyl-carrier protein] reductase I: O6P43_002490, O6P43_009480, O6P43_023731; mitochondrial enoyl-[acyl-carrier protein] reductase / trans-2-enoyl-CoA reductase: O6P43_028314.
Step 9: Hexanoyl-[acp] + Malonyl-[acyl-carrier protein] <=> 3-Oxooctanoyl-[acp]. Hexanoyl-[acp] + Malonyl-[acyl-carrier protein] <=> 3-Oxooctanoyl-[acp] + CO2 + Acyl-carrier protein (R04957, EC 2.3.1.179). Catalysed by 3-oxoacyl-[acyl-carrier-protein] synthase II: O6P43_002630, O6P43_012940, O6P43_020772, O6P43_022519, O6P43_024061, O6P43_032110, O6P43_034360.
Step 10: 3-Oxooctanoyl-[acp] <=> (3R)-3-Hydroxyoctanoyl-[acyl-carrier protein]. (3R)-3-Hydroxyoctanoyl-[acyl-carrier protein] + NADP+ <=> 3-Oxooctanoyl-[acp] + NADPH + H+ (R04536, EC 1.1.1.100). Catalysed by 3-oxoacyl-[acyl-carrier protein] reductase: O6P43_006155, O6P43_006156, O6P43_009842, O6P43_016869, O6P43_022580, O6P43_023887, O6P43_030566.
Step 11: (3R)-3-Hydroxyoctanoyl-[acyl-carrier protein] <=> trans-Oct-2-enoyl-[acp]. (3R)-3-Hydroxyoctanoyl-[acyl-carrier protein] <=> trans-Oct-2-enoyl-[acp] + H2O (R04537, EC 4.2.1.59). Catalysed by 3-hydroxyacyl-[acyl-carrier-protein] dehydratase: O6P43_012309, O6P43_031588.
Step 12: trans-Oct-2-enoyl-[acp] <=> Octanoyl-[acp]. Octanoyl-[acp] + NAD+ <=> trans-Oct-2-enoyl-[acp] + NADH + H+ (R04958, EC 1.3.1.9). Catalysed by enoyl-[acyl-carrier protein] reductase I: O6P43_002490, O6P43_009480, O6P43_023731. Alternatively: Octanoyl-[acp] + NADP+ <=> trans-Oct-2-enoyl-[acp] + NADPH + H+ (R04959, EC 1.3.1.10, 1.3.1.-). Catalysed by enoyl-[acyl-carrier protein] reductase I: O6P43_002490, O6P43_009480, O6P43_023731; mitochondrial enoyl-[acyl-carrier protein] reductase / trans-2-enoyl-CoA reductase: O6P43_028314.
Step 13: Octanoyl-[acp] + Malonyl-[acyl-carrier protein] <=> 3-Oxodecanoyl-[acp]. Octanoyl-[acp] + Malonyl-[acyl-carrier protein] <=> 3-Oxodecanoyl-[acp] + CO2 + Acyl-carrier protein (R04960, EC 2.3.1.179). Catalysed by 3-oxoacyl-[acyl-carrier-protein] synthase II: O6P43_002630, O6P43_012940, O6P43_020772, O6P43_022519, O6P43_024061, O6P43_032110, O6P43_034360.
Step 14: 3-Oxodecanoyl-[acp] <=> (3R)-3-Hydroxydecanoyl-[acyl-carrier protein]. (3R)-3-Hydroxydecanoyl-[acyl-carrier protein] + NADP+ <=> 3-Oxodecanoyl-[acp] + NADPH (R04534, EC 1.1.1.100). Catalysed by 3-oxoacyl-[acyl-carrier protein] reductase: O6P43_006155, O6P43_006156, O6P43_009842, O6P43_016869, O6P43_022580, O6P43_023887, O6P43_030566.
Step 15: (3R)-3-Hydroxydecanoyl-[acyl-carrier protein] <=> trans-Dec-2-enoyl-[acp]. (3R)-3-Hydroxydecanoyl-[acyl-carrier protein] <=> trans-Dec-2-enoyl-[acp] + H2O (R04535, EC 4.2.1.59). Catalysed by 3-hydroxyacyl-[acyl-carrier-protein] dehydratase: O6P43_012309, O6P43_031588.
Step 16: trans-Dec-2-enoyl-[acp] <=> Decanoyl-[acp]. Decanoyl-[acp] + NAD+ <=> trans-Dec-2-enoyl-[acp] + NADH + H+ (R04961, EC 1.3.1.9). Catalysed by enoyl-[acyl-carrier protein] reductase I: O6P43_002490, O6P43_009480, O6P43_023731. Alternatively: Decanoyl-[acp] + NADP+ <=> trans-Dec-2-enoyl-[acp] + NADPH + H+ (R04962, EC 1.3.1.10, 1.3.1.-). Catalysed by enoyl-[acyl-carrier protein] reductase I: O6P43_002490, O6P43_009480, O6P43_023731; mitochondrial enoyl-[acyl-carrier protein] reductase / trans-2-enoyl-CoA reductase: O6P43_028314.
Step 17: Decanoyl-[acp] + Malonyl-[acyl-carrier protein] <=> 3-Oxododecanoyl-[acp]. Decanoyl-[acp] + Malonyl-[acyl-carrier protein] <=> 3-Oxododecanoyl-[acp] + CO2 + Acyl-carrier protein (R04963, EC 2.3.1.179). Catalysed by 3-oxoacyl-[acyl-carrier-protein] synthase II: O6P43_002630, O6P43_012940, O6P43_020772, O6P43_022519, O6P43_024061, O6P43_032110, O6P43_034360.
Step 18: 3-Oxododecanoyl-[acp] <=> (3R)-3-Hydroxydodecanoyl-[acyl-carrier protein]. (3R)-3-Hydroxydodecanoyl-[acyl-carrier protein] + NADP+ <=> 3-Oxododecanoyl-[acp] + NADPH + H+ (R04964, EC 1.1.1.100). Catalysed by 3-oxoacyl-[acyl-carrier protein] reductase: O6P43_006155, O6P43_006156, O6P43_009842, O6P43_016869, O6P43_022580, O6P43_023887, O6P43_030566.
Step 19: (3R)-3-Hydroxydodecanoyl-[acyl-carrier protein] <=> trans-Dodec-2-enoyl-[acp]. (3R)-3-Hydroxydodecanoyl-[acyl-carrier protein] <=> trans-Dodec-2-enoyl-[acp] + H2O (R04965, EC 4.2.1.59). Catalysed by 3-hydroxyacyl-[acyl-carrier-protein] dehydratase: O6P43_012309, O6P43_031588.
Step 20: trans-Dodec-2-enoyl-[acp] <=> Dodecanoyl-[acyl-carrier protein]. Dodecanoyl-[acyl-carrier protein] + NAD+ <=> trans-Dodec-2-enoyl-[acp] + NADH + H+ (R04724, EC 1.3.1.9). Catalysed by enoyl-[acyl-carrier protein] reductase I: O6P43_002490, O6P43_009480, O6P43_023731. Alternatively: Dodecanoyl-[acyl-carrier protein] + NADP+ <=> trans-Dodec-2-enoyl-[acp] + NADPH + H+ (R04725, EC 1.3.1.10, 1.3.1.-). Catalysed by enoyl-[acyl-carrier protein] reductase I: O6P43_002490, O6P43_009480, O6P43_023731; mitochondrial enoyl-[acyl-carrier protein] reductase / trans-2-enoyl-CoA reductase: O6P43_028314.
Step 21: Dodecanoyl-[acyl-carrier protein] + Malonyl-[acyl-carrier protein] <=> 3-Oxotetradecanoyl-[acp]. Dodecanoyl-[acyl-carrier protein] + Malonyl-[acyl-carrier protein] <=> 3-Oxotetradecanoyl-[acp] + CO2 + Acyl-carrier protein (R04726, EC 2.3.1.179). Catalysed by 3-oxoacyl-[acyl-carrier-protein] synthase II: O6P43_002630, O6P43_012940, O6P43_020772, O6P43_022519, O6P43_024061, O6P43_032110, O6P43_034360.
Step 22: 3-Oxotetradecanoyl-[acp] <=> (3R)-3-Hydroxytetradecanoyl-[acyl-carrier protein]. (3R)-3-Hydroxytetradecanoyl-[acyl-carrier protein] + NADP+ <=> 3-Oxotetradecanoyl-[acp] + NADPH + H+ (R04566, EC 1.1.1.100). Catalysed by 3-oxoacyl-[acyl-carrier protein] reductase: O6P43_006155, O6P43_006156, O6P43_009842, O6P43_016869, O6P43_022580, O6P43_023887, O6P43_030566.
Step 23: (3R)-3-Hydroxytetradecanoyl-[acyl-carrier protein] <=> trans-Tetradec-2-enoyl-[acp]. (3R)-3-Hydroxytetradecanoyl-[acyl-carrier protein] <=> trans-Tetradec-2-enoyl-[acp] + H2O (R04568, EC 4.2.1.59). Catalysed by 3-hydroxyacyl-[acyl-carrier-protein] dehydratase: O6P43_012309, O6P43_031588.
Step 24: trans-Tetradec-2-enoyl-[acp] <=> Tetradecanoyl-[acp]. Tetradecanoyl-[acp] + NAD+ <=> trans-Tetradec-2-enoyl-[acp] + NADH + H+ (R04966, EC 1.3.1.9). Catalysed by enoyl-[acyl-carrier protein] reductase I: O6P43_002490, O6P43_009480, O6P43_023731. Alternatively: Tetradecanoyl-[acp] + NADP+ <=> trans-Tetradec-2-enoyl-[acp] + NADPH + H+ (R04967, EC 1.3.1.10, 1.3.1.-). Catalysed by enoyl-[acyl-carrier protein] reductase I: O6P43_002490, O6P43_009480, O6P43_023731; mitochondrial enoyl-[acyl-carrier protein] reductase / trans-2-enoyl-CoA reductase: O6P43_028314.
Step 25: Tetradecanoyl-[acp] + Malonyl-[acyl-carrier protein] <=> 3-Oxohexadecanoyl-[acp]. Tetradecanoyl-[acp] + Malonyl-[acyl-carrier protein] <=> 3-Oxohexadecanoyl-[acp] + CO2 + Acyl-carrier protein (R04968, EC 2.3.1.179). Catalysed by 3-oxoacyl-[acyl-carrier-protein] synthase II: O6P43_002630, O6P43_012940, O6P43_020772, O6P43_022519, O6P43_024061, O6P43_032110, O6P43_034360.
Step 26: 3-Oxohexadecanoyl-[acp] <=> (3R)-3-Hydroxypalmitoyl-[acyl-carrier protein]. (3R)-3-Hydroxypalmitoyl-[acyl-carrier protein] + NADP+ <=> 3-Oxohexadecanoyl-[acp] + NADPH + H+ (R04543, EC 1.1.1.100). Catalysed by 3-oxoacyl-[acyl-carrier protein] reductase: O6P43_006155, O6P43_006156, O6P43_009842, O6P43_016869, O6P43_022580, O6P43_023887, O6P43_030566.
Step 27: (3R)-3-Hydroxypalmitoyl-[acyl-carrier protein] <=> trans-Hexadec-2-enoyl-[acp]. (3R)-3-Hydroxypalmitoyl-[acyl-carrier protein] <=> trans-Hexadec-2-enoyl-[acp] + H2O (R04544, EC 4.2.1.59). Catalysed by 3-hydroxyacyl-[acyl-carrier-protein] dehydratase: O6P43_012309, O6P43_031588.
Step 28: trans-Hexadec-2-enoyl-[acp] <=> Hexadecanoyl-[acp]. Hexadecanoyl-[acp] + NAD+ <=> trans-Hexadec-2-enoyl-[acp] + NADH + H+ (R04969, EC 1.3.1.9). Catalysed by enoyl-[acyl-carrier protein] reductase I: O6P43_002490, O6P43_009480, O6P43_023731. Alternatively: Hexadecanoyl-[acp] + NADP+ <=> trans-Hexadec-2-enoyl-[acp] + NADPH + H+ (R04970, EC 1.3.1.10, 1.3.1.-). Catalysed by enoyl-[acyl-carrier protein] reductase I: O6P43_002490, O6P43_009480, O6P43_023731; mitochondrial enoyl-[acyl-carrier protein] reductase / trans-2-enoyl-CoA reductase: O6P43_028314.

## beta-Oxidation (module M00087, complete in this genome)
Step 1: Palmitoyl-CoA <=> trans-Hexadec-2-enoyl-CoA. Palmitoyl-CoA + FAD <=> trans-Hexadec-2-enoyl-CoA + FADH2 (R01279, EC 1.3.3.6, 1.3.8.7). Catalysed by acyl-CoA oxidase: O6P43_000791, O6P43_016591, O6P43_023224, O6P43_024370, O6P43_026240, O6P43_028870, O6P43_034071; acyl-CoA dehydrogenase: O6P43_021779.
Step 2: trans-Hexadec-2-enoyl-CoA <=> (S)-3-Hydroxyhexadecanoyl-CoA. (S)-3-Hydroxyhexadecanoyl-CoA <=> trans-Hexadec-2-enoyl-CoA + H2O (R04738, EC 4.2.1.17). Catalysed by enoyl-CoA hydratase: O6P43_003684, O6P43_021870; enoyl-CoA hydratase/3-hydroxyacyl-CoA dehydrogenase: O6P43_003578, O6P43_004013, O6P43_004015, O6P43_007910, O6P43_015519, O6P43_021768.
Step 3: (S)-3-Hydroxyhexadecanoyl-CoA <=> 3-Oxopalmitoyl-CoA. (S)-3-Hydroxyhexadecanoyl-CoA + NAD+ <=> 3-Oxopalmitoyl-CoA + NADH + H+ (R04737, EC 1.1.1.211, 1.1.1.35). Catalysed by enoyl-CoA hydratase/3-hydroxyacyl-CoA dehydrogenase: O6P43_003578, O6P43_004013, O6P43_004015, O6P43_007910, O6P43_015519, O6P43_021768.
Step 4: 3-Oxopalmitoyl-CoA <=> Tetradecanoyl-CoA + Acetyl-CoA. Tetradecanoyl-CoA + Acetyl-CoA <=> CoA + 3-Oxopalmitoyl-CoA (R03991, EC 2.3.1.16). Catalysed by acetyl-CoA acyltransferase 1: O6P43_016822, O6P43_022139, O6P43_026568.
Step 5: Tetradecanoyl-CoA <=> trans-Tetradec-2-enoyl-CoA. Tetradecanoyl-CoA + FAD <=> trans-Tetradec-2-enoyl-CoA + FADH2 (R03990, EC 1.3.3.6, 1.3.8.7). Catalysed by acyl-CoA oxidase: O6P43_000791, O6P43_016591, O6P43_023224, O6P43_024370, O6P43_026240, O6P43_028870, O6P43_034071; acyl-CoA dehydrogenase: O6P43_021779.
Step 6: trans-Tetradec-2-enoyl-CoA <=> (S)-3-Hydroxytetradecanoyl-CoA. (S)-3-Hydroxytetradecanoyl-CoA <=> trans-Tetradec-2-enoyl-CoA + H2O (R04740, EC 4.2.1.17). Catalysed by enoyl-CoA hydratase: O6P43_003684, O6P43_021870; enoyl-CoA hydratase/3-hydroxyacyl-CoA dehydrogenase: O6P43_003578, O6P43_004013, O6P43_004015, O6P43_007910, O6P43_015519, O6P43_021768.
Step 7: (S)-3-Hydroxytetradecanoyl-CoA <=> 3-Oxotetradecanoyl-CoA. (S)-3-Hydroxytetradecanoyl-CoA + NAD+ <=> 3-Oxotetradecanoyl-CoA + NADH (R04739, EC 1.1.1.211, 1.1.1.35). Catalysed by enoyl-CoA hydratase/3-hydroxyacyl-CoA dehydrogenase: O6P43_003578, O6P43_004013, O6P43_004015, O6P43_007910, O6P43_015519, O6P43_021768.
Step 8: 3-Oxotetradecanoyl-CoA <=> Lauroyl-CoA + Acetyl-CoA. Lauroyl-CoA + Acetyl-CoA <=> CoA + 3-Oxotetradecanoyl-CoA (R03858, EC 2.3.1.16). Catalysed by acetyl-CoA acyltransferase 1: O6P43_016822, O6P43_022139, O6P43_026568.
Step 9: Lauroyl-CoA <=> 2-trans-Dodecenoyl-CoA. Lauroyl-CoA + FAD <=> 2-trans-Dodecenoyl-CoA + FADH2 (R03857, EC 1.3.3.6, 1.3.8.7). Catalysed by acyl-CoA oxidase: O6P43_000791, O6P43_016591, O6P43_023224, O6P43_024370, O6P43_026240, O6P43_028870, O6P43_034071; acyl-CoA dehydrogenase: O6P43_021779.
Step 10: 2-trans-Dodecenoyl-CoA <=> (S)-3-Hydroxydodecanoyl-CoA. (S)-3-Hydroxydodecanoyl-CoA <=> 2-trans-Dodecenoyl-CoA + H2O (R04170, EC 4.2.1.17). Catalysed by enoyl-CoA hydratase: O6P43_003684, O6P43_021870; enoyl-CoA hydratase/3-hydroxyacyl-CoA dehydrogenase: O6P43_003578, O6P43_004013, O6P43_004015, O6P43_007910, O6P43_015519, O6P43_021768.
Step 11: (S)-3-Hydroxydodecanoyl-CoA <=> 3-Oxododecanoyl-CoA. (S)-3-Hydroxydodecanoyl-CoA + NAD+ <=> 3-Oxododecanoyl-CoA + NADH + H+ (R04741, EC 1.1.1.211, 1.1.1.35). Catalysed by enoyl-CoA hydratase/3-hydroxyacyl-CoA dehydrogenase: O6P43_003578, O6P43_004013, O6P43_004015, O6P43_007910, O6P43_015519, O6P43_021768.
Step 12: 3-Oxododecanoyl-CoA <=> Decanoyl-CoA + Acetyl-CoA. Decanoyl-CoA + Acetyl-CoA <=> CoA + 3-Oxododecanoyl-CoA (R04742, EC 2.3.1.16). Catalysed by acetyl-CoA acyltransferase 1: O6P43_016822, O6P43_022139, O6P43_026568.
Step 13: Decanoyl-CoA <=> trans-Dec-2-enoyl-CoA. Decanoyl-CoA + FAD <=> trans-Dec-2-enoyl-CoA + FADH2 (R04754, EC 1.3.3.6, 1.3.8.7). Catalysed by acyl-CoA oxidase: O6P43_000791, O6P43_016591, O6P43_023224, O6P43_024370, O6P43_026240, O6P43_028870, O6P43_034071; acyl-CoA dehydrogenase: O6P43_021779.
Step 14: trans-Dec-2-enoyl-CoA <=> (S)-Hydroxydecanoyl-CoA. (S)-Hydroxydecanoyl-CoA <=> trans-Dec-2-enoyl-CoA + H2O (R04744, EC 4.2.1.17). Catalysed by enoyl-CoA hydratase: O6P43_003684, O6P43_021870; enoyl-CoA hydratase/3-hydroxyacyl-CoA dehydrogenase: O6P43_003578, O6P43_004013, O6P43_004015, O6P43_007910, O6P43_015519, O6P43_021768.
Step 15: (S)-Hydroxydecanoyl-CoA <=> 3-Oxodecanoyl-CoA. (S)-Hydroxydecanoyl-CoA + NAD+ <=> 3-Oxodecanoyl-CoA + NADH + H+ (R04743, EC 1.1.1.211, 1.1.1.35). Catalysed by enoyl-CoA hydratase/3-hydroxyacyl-CoA dehydrogenase: O6P43_003578, O6P43_004013, O6P43_004015, O6P43_007910, O6P43_015519, O6P43_021768.
Step 16: 3-Oxodecanoyl-CoA <=> Octanoyl-CoA + Acetyl-CoA. Octanoyl-CoA + Acetyl-CoA <=> CoA + 3-Oxodecanoyl-CoA (R03778, EC 2.3.1.16). Catalysed by acetyl-CoA acyltransferase 1: O6P43_016822, O6P43_022139, O6P43_026568.
Step 17: Octanoyl-CoA <=> trans-Oct-2-enoyl-CoA. Octanoyl-CoA + FAD <=> trans-Oct-2-enoyl-CoA + FADH2 (R03777, EC 1.3.3.6, 1.3.8.7). Catalysed by acyl-CoA oxidase: O6P43_000791, O6P43_016591, O6P43_023224, O6P43_024370, O6P43_026240, O6P43_028870, O6P43_034071; acyl-CoA dehydrogenase: O6P43_021779.
Step 18: trans-Oct-2-enoyl-CoA <=> (S)-3-Hydroxyoctanoyl-CoA. (S)-3-Hydroxyoctanoyl-CoA <=> trans-Oct-2-enoyl-CoA + H2O (R04746, EC 4.2.1.17). Catalysed by enoyl-CoA hydratase: O6P43_003684, O6P43_021870; enoyl-CoA hydratase/3-hydroxyacyl-CoA dehydrogenase: O6P43_003578, O6P43_004013, O6P43_004015, O6P43_007910, O6P43_015519, O6P43_021768.
Step 19: (S)-3-Hydroxyoctanoyl-CoA <=> 3-Oxooctanoyl-CoA. (S)-3-Hydroxyoctanoyl-CoA + NAD+ <=> 3-Oxooctanoyl-CoA + NADH + H+ (R04745, EC 1.1.1.211, 1.1.1.35). Catalysed by enoyl-CoA hydratase/3-hydroxyacyl-CoA dehydrogenase: O6P43_003578, O6P43_004013, O6P43_004015, O6P43_007910, O6P43_015519, O6P43_021768.
Step 20: 3-Oxooctanoyl-CoA <=> Hexanoyl-CoA + Acetyl-CoA. Hexanoyl-CoA + Acetyl-CoA <=> CoA + 3-Oxooctanoyl-CoA (R04747, EC 2.3.1.16). Catalysed by acetyl-CoA acyltransferase 1: O6P43_016822, O6P43_022139, O6P43_026568.
Step 21: Hexanoyl-CoA <=> trans-Hex-2-enoyl-CoA. Hexanoyl-CoA + FAD <=> trans-Hex-2-enoyl-CoA + FADH2 (R04751, EC 1.3.3.6, 1.3.8.7). Catalysed by acyl-CoA oxidase: O6P43_000791, O6P43_016591, O6P43_023224, O6P43_024370, O6P43_026240, O6P43_028870, O6P43_034071; acyl-CoA dehydrogenase: O6P43_021779.
Step 22: trans-Hex-2-enoyl-CoA <=> (S)-Hydroxyhexanoyl-CoA. (S)-Hydroxyhexanoyl-CoA <=> trans-Hex-2-enoyl-CoA + H2O (R04749, EC 4.2.1.17). Catalysed by enoyl-CoA hydratase: O6P43_003684, O6P43_021870; enoyl-CoA hydratase/3-hydroxyacyl-CoA dehydrogenase: O6P43_003578, O6P43_004013, O6P43_004015, O6P43_007910, O6P43_015519, O6P43_021768.
Step 23: (S)-Hydroxyhexanoyl-CoA <=> 3-Oxohexanoyl-CoA. (S)-Hydroxyhexanoyl-CoA + NAD+ <=> 3-Oxohexanoyl-CoA + NADH + H+ (R04748, EC 1.1.1.211, 1.1.1.35). Catalysed by enoyl-CoA hydratase/3-hydroxyacyl-CoA dehydrogenase: O6P43_003578, O6P43_004013, O6P43_004015, O6P43_007910, O6P43_015519, O6P43_021768.
Step 24: 3-Oxohexanoyl-CoA <=> Butanoyl-CoA + Acetyl-CoA. Acetyl-CoA + Butanoyl-CoA <=> CoA + 3-Oxohexanoyl-CoA (R01177, EC 2.3.1.16, 2.3.1.9). Catalysed by acetyl-CoA C-acetyltransferase: O6P43_012053, O6P43_014458, O6P43_020710, O6P43_031388; acetyl-CoA acyltransferase 1: O6P43_016822, O6P43_022139, O6P43_026568.
Step 25: Butanoyl-CoA <=> Crotonoyl-CoA. Butanoyl-CoA + FAD <=> FADH2 + Crotonoyl-CoA (R01175, EC 1.3.3.6, 1.3.8.7). Catalysed by acyl-CoA oxidase: O6P43_000791, O6P43_016591, O6P43_023224, O6P43_024370, O6P43_026240, O6P43_028870, O6P43_034071; acyl-CoA dehydrogenase: O6P43_021779.
Step 26: Crotonoyl-CoA <=> (S)-3-Hydroxybutanoyl-CoA. (S)-3-Hydroxybutanoyl-CoA <=> Crotonoyl-CoA + H2O (R03026, EC 4.2.1.17). Catalysed by enoyl-CoA hydratase: O6P43_003684, O6P43_021870; enoyl-CoA hydratase/3-hydroxyacyl-CoA dehydrogenase: O6P43_003578, O6P43_004013, O6P43_004015, O6P43_007910, O6P43_015519, O6P43_021768.
Step 27: (S)-3-Hydroxybutanoyl-CoA <=> Acetoacetyl-CoA. (S)-3-Hydroxybutanoyl-CoA + NAD+ <=> Acetoacetyl-CoA + NADH + H+ (R01975, EC 1.1.1.35). Catalysed by enoyl-CoA hydratase/3-hydroxyacyl-CoA dehydrogenase: O6P43_003578, O6P43_004013, O6P43_004015, O6P43_007910, O6P43_015519, O6P43_021768.
Step 28: Acetoacetyl-CoA <=> Acetyl-CoA. 2 Acetyl-CoA <=> CoA + Acetoacetyl-CoA (R00238, EC 2.3.1.16, 2.3.1.9). Catalysed by acetyl-CoA C-acetyltransferase: O6P43_012053, O6P43_014458, O6P43_020710, O6P43_031388; acetyl-CoA acyltransferase 1: O6P43_016822, O6P43_022139, O6P43_026568.

## Phytosterol biosynthesis, squalene 2,3-epoxide => campesterol/sitosterol (module M00917, complete in this genome)
Step 1: (S)-2,3-Epoxysqualene <=> Cycloartenol (R03200, EC 5.4.99.8). Catalysed by cycloartenol synthase: O6P43_003873, O6P43_003874, O6P43_017848.
Step 2: Cycloartenol <=> 24-Methylidenecycloartanol. Cycloartenol + S-Adenosyl-L-methionine <=> 24-Methylidenecycloartanol + S-Adenosyl-L-homocysteine (R07481, EC 2.1.1.41). Catalysed by sterol 24-C-methyltransferase: O6P43_006507, O6P43_029576.
Step 3: 24-Methylidenecycloartanol <=> 3beta-Hydroxy-4beta,14alpha-dimethyl-9beta,19-cyclo-5alpha-ergost-24(24(1))-en-4alpha-carboxylate. 24-Methylidenecycloartanol + 6 Ferrocytochrome b5 + 3 Oxygen + 6 H+ <=> 3beta-Hydroxy-4beta,14alpha-dimethyl-9beta,19-cyclo-5alpha-ergost-24(24(1))-en-4alpha-carboxylate + 6 Ferricytochrome b5 + 4 H2O (R12377, EC 1.14.18.10). Catalysed by plant 4,4-dimethylsterol C-4alpha-methyl-monooxygenase: O6P43_024284, O6P43_034150.
Step 4: 3beta-Hydroxy-4beta,14alpha-dimethyl-9beta,19-cyclo-5alpha-ergost-24(24(1))-en-4alpha-carboxylate <=> Cycloeucalenone. 3beta-Hydroxy-4beta,14alpha-dimethyl-9beta,19-cyclo-5alpha-ergost-24(24(1))-en-4alpha-carboxylate + NAD+ <=> Cycloeucalenone + NADH + CO2 + H+ (R12371, EC 1.1.1.418). Catalysed by plant 3beta-hydroxysteroid-4alpha-carboxylate 3-dehydrogenase: O6P43_015823, O6P43_019160, O6P43_028093.
Step 5: Cycloeucalenone <=> Cycloeucalenol. Reaction R12399. No gene is listed for this step.
Step 6: Cycloeucalenol <=> Obtusifoliol (R03775, EC 5.5.1.9). Catalysed by cycloeucalenol cycloisomerase: O6P43_022565, O6P43_030741.
Step 7: Obtusifoliol <=> 4alpha-Methyl-5alpha-ergosta-8,14,24(28)-trien-3beta-ol. Obtusifoliol + 3 [Reduced NADPH---hemoprotein reductase] + 3 Oxygen <=> 4alpha-Methyl-5alpha-ergosta-8,14,24(28)-trien-3beta-ol + Formate + 3 [Oxidized NADPH---hemoprotein reductase] + 4 H2O (R05731, EC 1.14.14.154). Catalysed by sterol 14alpha-demethylase: O6P43_002528.
Step 8: 4alpha-Methyl-5alpha-ergosta-8,14,24(28)-trien-3beta-ol <=> 4alpha-Methylfecosterol. 4alpha-Methyl-5alpha-ergosta-8,14,24(28)-trien-3beta-ol + NADPH + H+ <=> 4alpha-Methylfecosterol + NADP+ (R07483, EC 1.3.1.70). Catalysed by Delta14-sterol reductase: O6P43_009516.
Step 9: 4alpha-Methylfecosterol <=> 24-Methylenelophenol (R07484, EC 5.3.3.5). Catalysed by cholestenol Delta-isomerase: O6P43_004065, O6P43_004066, O6P43_007968.
Step 10: 24-Methylenelophenol <=> 24-Ethylidenelophenol. S-Adenosyl-L-methionine + 24-Methylenelophenol <=> S-Adenosyl-L-homocysteine + 24-Ethylidenelophenol (R05776, EC 2.1.1.143). Catalysed by 24-methylenesterol C-methyltransferase: O6P43_011423, O6P43_016315, O6P43_018729.
Step 11: 24-Ethylidenelophenol <=> 4alpha-Carboxy-stigmasta-7,24(24(1))-dien-3beta-ol. 24-Ethylidenelophenol + 6 Ferrocytochrome b5 + 3 Oxygen + 6 H+ <=> 4alpha-Carboxy-stigmasta-7,24(24(1))-dien-3beta-ol + 6 Ferricytochrome b5 + 4 H2O (R12379, EC 1.14.18.11). Catalysed by plant 4alpha-monomethylsterol monooxygenase: O6P43_000166, O6P43_028181.
Step 12: 4alpha-Carboxy-stigmasta-7,24(24(1))-dien-3beta-ol <=> Avenastenone. 4alpha-Carboxy-stigmasta-7,24(24(1))-dien-3beta-ol + NAD+ <=> Avenastenone + NADH + CO2 + H+ (R12376, EC 1.1.1.418). Catalysed by plant 3beta-hydroxysteroid-4alpha-carboxylate 3-dehydrogenase: O6P43_015823, O6P43_019160, O6P43_028093.
Step 13: Avenastenone <=> Delta7-Avenasterol. Reaction R12401. No gene is listed for this step.
Step 14: Delta7-Avenasterol <=> 5-Dehydroavenasterol. Delta7-Avenasterol + 2 Ferrocytochrome b5 + Oxygen + 2 H+ <=> 5-Dehydroavenasterol + 2 Ferricytochrome b5 + 2 H2O (R07486, EC 1.14.19.20). Catalysed by Delta7-sterol 5-desaturase: O6P43_005628.
Step 15: 5-Dehydroavenasterol <=> Isofucosterol (R07487, EC 1.3.1.21). Catalysed by 7-dehydrocholesterol reductase: O6P43_028019.
Step 16: Isofucosterol <=> beta-Sitosterol. Isofucosterol + NADPH + H+ <=> beta-Sitosterol + NADP+ (R07488, EC 1.3.1.-). Catalysed by Delta24-sterol reductase: O6P43_026082, O6P43_032340.
Step 17: From the product of step 9: 24-Methylenelophenol <=> 3beta-Hydroxyergosta-7,24(24(1))-dien-4alpha-carboxylate. 24-Methylenelophenol + 6 Ferrocytochrome b5 + 3 Oxygen + 6 H+ <=> 3beta-Hydroxyergosta-7,24(24(1))-dien-4alpha-carboxylate + 6 Ferricytochrome b5 + 4 H2O (R12378, EC 1.14.18.11). Catalysed by plant 4alpha-monomethylsterol monooxygenase: O6P43_000166, O6P43_028181.
Step 18: 3beta-Hydroxyergosta-7,24(24(1))-dien-4alpha-carboxylate <=> Episterone. 3beta-Hydroxyergosta-7,24(24(1))-dien-4alpha-carboxylate + NAD+ <=> Episterone + NADH + CO2 + H+ (R12375, EC 1.1.1.418). Catalysed by plant 3beta-hydroxysteroid-4alpha-carboxylate 3-dehydrogenase: O6P43_015823, O6P43_019160, O6P43_028093.
Step 19: Episterone <=> Episterol. Reaction R12400. No gene is listed for this step.
Step 20: Episterol <=> 5-Dehydroepisterol. Episterol + 2 Ferrocytochrome b5 + Oxygen + 2 H+ <=> 5-Dehydroepisterol + 2 Ferricytochrome b5 + 2 H2O (R07491, EC 1.14.19.20). Catalysed by Delta7-sterol 5-desaturase: O6P43_005628.
Step 21: 5-Dehydroepisterol <=> 24-Methylenecholesterol (R07492, EC 1.3.1.21). Catalysed by 7-dehydrocholesterol reductase: O6P43_028019.
Step 22: 24-Methylenecholesterol <=> Campesterol. 24-Methylenecholesterol + NADPH + H+ <=> Campesterol + NADP+ (R07493, EC 1.3.1.-). Catalysed by Delta24-sterol reductase: O6P43_026082, O6P43_032340.

## Jasmonic acid biosynthesis (module M00113, complete in this genome)
Step 1: (9Z,12Z,15Z)-Octadecatrienoic acid <=> 13(S)-HPOT. (9Z,12Z,15Z)-Octadecatrienoic acid + Oxygen <=> 13(S)-HPOT (R07869, EC 1.13.11.12). Catalysed by lipoxygenase: O6P43_000093, O6P43_000094, O6P43_000095, O6P43_000099, O6P43_012649, O6P43_016960, O6P43_016962, O6P43_017016, O6P43_018411, O6P43_026731, O6P43_026732, O6P43_026733, O6P43_026734, O6P43_026736, O6P43_027537, O6P43_030574.
Step 2: 13(S)-HPOT <=> (9Z,15Z)-(13S)-12,13-Epoxyoctadeca-9,11,15-trienoic acid. 13(S)-HPOT <=> (9Z,15Z)-(13S)-12,13-Epoxyoctadeca-9,11,15-trienoic acid + H2O (R07863, EC 4.2.1.92). Catalysed by hydroperoxide dehydratase: O6P43_011643, O6P43_011644, O6P43_016119, O6P43_018861, O6P43_027165.
Step 3: (9Z,15Z)-(13S)-12,13-Epoxyoctadeca-9,11,15-trienoic acid <=> (9S,13S,15Z)-12-Oxophyto-10,15-dienoate (R03402, EC 5.3.99.6). Catalysed by allene oxide cyclase: O6P43_004321, O6P43_004322, O6P43_009264, O6P43_025678.
Step 4: (9S,13S,15Z)-12-Oxophyto-10,15-dienoate <=> (9S,13S,15Z)-12-Oxo-10,11-dihydrophyto-15-enoate. (9S,13S,15Z)-12-Oxo-10,11-dihydrophyto-15-enoate + NADP+ <=> (9S,13S,15Z)-12-Oxophyto-10,15-dienoate + NADPH + H+ (R03401, EC 1.3.1.42). Catalysed by 12-oxophytodienoic acid reductase: O6P43_001833, O6P43_001834, O6P43_002673, O6P43_018777, O6P43_030023, O6P43_030024, O6P43_030025, O6P43_030026, O6P43_030027, O6P43_030028.
Step 5: (9S,13S,15Z)-12-Oxo-10,11-dihydrophyto-15-enoate <=> OPC8-CoA. ATP + (9S,13S,15Z)-12-Oxo-10,11-dihydrophyto-15-enoate + CoA <=> AMP + Diphosphate + OPC8-CoA (R07887, EC 6.2.1.-). Catalysed by OPC-8:0 CoA ligase 1: O6P43_004973, O6P43_016337, O6P43_016338.
Step 6: OPC8-CoA <=> trans-2-Enoyl-OPC8-CoA. OPC8-CoA + FAD <=> trans-2-Enoyl-OPC8-CoA + FADH2 (R07888, EC 1.3.3.6). Catalysed by acyl-CoA oxidase: O6P43_000791, O6P43_016591, O6P43_023224, O6P43_024370, O6P43_026240, O6P43_028870, O6P43_034071.
Step 7: trans-2-Enoyl-OPC8-CoA => 3-Oxo-OPC8-CoA. 3-Hydroxy-OPC8-CoA <=> trans-2-Enoyl-OPC8-CoA + H2O (R07889, EC 4.2.1.17). Catalysed by enoyl-CoA hydratase/3-hydroxyacyl-CoA dehydrogenase: O6P43_003578, O6P43_004013, O6P43_004015, O6P43_007910, O6P43_015519, O6P43_021768. Alternatively: 3-Hydroxy-OPC8-CoA + NAD+ <=> 3-Oxo-OPC8-CoA + NADH + H+ (R07890, EC 1.1.1.211, 1.1.1.35). Catalysed by enoyl-CoA hydratase/3-hydroxyacyl-CoA dehydrogenase: O6P43_003578, O6P43_004013, O6P43_004015, O6P43_007910, O6P43_015519, O6P43_021768.
Step 8: 3-Oxo-OPC8-CoA <=> OPC6-CoA. OPC6-CoA + Acetyl-CoA <=> CoA + 3-Oxo-OPC8-CoA (R07891, EC 2.3.1.16). Catalysed by acetyl-CoA acyltransferase 1: O6P43_016822, O6P43_022139, O6P43_026568.
Step 9: OPC6-CoA <=> trans-2-Enoyl-OPC6-CoA. OPC6-CoA + FAD <=> trans-2-Enoyl-OPC6-CoA + FADH2 (R07892, EC 1.3.3.6). Catalysed by acyl-CoA oxidase: O6P43_000791, O6P43_016591, O6P43_023224, O6P43_024370, O6P43_026240, O6P43_028870, O6P43_034071.
Step 10: trans-2-Enoyl-OPC6-CoA => 3-Oxo-OPC6-CoA. 3-Hydroxy-OPC6-CoA <=> trans-2-Enoyl-OPC6-CoA + H2O (R07893, EC 4.2.1.17). Catalysed by enoyl-CoA hydratase/3-hydroxyacyl-CoA dehydrogenase: O6P43_003578, O6P43_004013, O6P43_004015, O6P43_007910, O6P43_015519, O6P43_021768. Alternatively: 3-Hydroxy-OPC6-CoA + NAD+ <=> 3-Oxo-OPC6-CoA + NADH + H+ (R07894, EC 1.1.1.211, 1.1.1.35). Catalysed by enoyl-CoA hydratase/3-hydroxyacyl-CoA dehydrogenase: O6P43_003578, O6P43_004013, O6P43_004015, O6P43_007910, O6P43_015519, O6P43_021768.
Step 11: 3-Oxo-OPC6-CoA <=> OPC4-CoA. OPC4-CoA + Acetyl-CoA <=> CoA + 3-Oxo-OPC6-CoA (R07895, EC 2.3.1.16). Catalysed by acetyl-CoA acyltransferase 1: O6P43_016822, O6P43_022139, O6P43_026568.
Step 12: OPC4-CoA <=> trans-2-Enoyl-OPC4-CoA. OPC4-CoA + FAD <=> trans-2-Enoyl-OPC4-CoA + FADH2 (R07896, EC 1.3.3.6). Catalysed by acyl-CoA oxidase: O6P43_000791, O6P43_016591, O6P43_023224, O6P43_024370, O6P43_026240, O6P43_028870, O6P43_034071.
Step 13: trans-2-Enoyl-OPC4-CoA => 3-Oxo-OPC4-CoA. 3-Hydroxy-OPC4-CoA <=> trans-2-Enoyl-OPC4-CoA + H2O (R07897, EC 4.2.1.17). Catalysed by enoyl-CoA hydratase/3-hydroxyacyl-CoA dehydrogenase: O6P43_003578, O6P43_004013, O6P43_004015, O6P43_007910, O6P43_015519, O6P43_021768. Alternatively: 3-Hydroxy-OPC4-CoA + NAD+ <=> 3-Oxo-OPC4-CoA + NADH + H+ (R07898, EC 1.1.1.211, 1.1.1.35). Catalysed by enoyl-CoA hydratase/3-hydroxyacyl-CoA dehydrogenase: O6P43_003578, O6P43_004013, O6P43_004015, O6P43_007910, O6P43_015519, O6P43_021768.
Step 14: 3-Oxo-OPC4-CoA <=> (+)-7-Isojasmonic acid CoA. (+)-7-Isojasmonic acid CoA + Acetyl-CoA <=> CoA + 3-Oxo-OPC4-CoA (R07899, EC 2.3.1.16). Catalysed by acetyl-CoA acyltransferase 1: O6P43_016822, O6P43_022139, O6P43_026568.
Step 15: (+)-7-Isojasmonic acid CoA <=> (+)-7-Isojasmonic acid. Reaction R07902. No gene is listed for this step.

## N-glycan precursor biosynthesis (module M00055, complete in this genome)
Step 1: Dolichyl phosphate <=> N-Acetyl-D-glucosaminyldiphosphodolichol. UDP-N-acetyl-alpha-D-glucosamine + Dolichyl phosphate <=> UMP + N-Acetyl-D-glucosaminyldiphosphodolichol (R05969, EC 2.7.8.15). Catalysed by UDP-N-acetylglucosamine--dolichyl-phosphate N-acetylglucosaminephosphotransferase: O6P43_006453.
Step 2: N-Acetyl-D-glucosaminyldiphosphodolichol <=> N,N'-Chitobiosyldiphosphodolichol. UDP-N-acetyl-D-glucosamine + N-Acetyl-D-glucosaminyldiphosphodolichol <=> UDP + N,N'-Chitobiosyldiphosphodolichol (R05970, EC 2.4.1.141). Catalysed by beta-1,4-N-acetylglucosaminyltransferase: O6P43_007544, O6P43_011129; beta-1,4-N-acetylglucosaminyltransferase: O6P43_033341.
Step 3: N,N'-Chitobiosyldiphosphodolichol <=> (GlcNAc)2 (Man)1 (PP-Dol)1. GDP-D-mannose + N,N'-Chitobiosyldiphosphodolichol <=> GDP + G00003 (R05972, EC 2.4.1.142). Catalysed by beta-1,4-mannosyltransferase: O6P43_001189.
Step 4: (GlcNAc)2 (Man)1 (PP-Dol)1 <=> (GlcNAc)2 (Man)2 (PP-Dol)1. GDP-D-mannose + G00003 <=> GDP + G00004 (R05973, EC 2.4.1.132). Catalysed by alpha-1,3/alpha-1,6-mannosyltransferase: O6P43_001051, O6P43_029191.
Step 5: (GlcNAc)2 (Man)2 (PP-Dol)1 <=> (GlcNAc)2 (Man)3 (PP-Dol)1. GDP-D-mannose + G00004 <=> GDP + G00005 (R06238, EC 2.4.1.257). Catalysed by alpha-1,3/alpha-1,6-mannosyltransferase: O6P43_001051, O6P43_029191.
Step 6: (GlcNAc)2 (Man)3 (PP-Dol)1 <=> (GlcNAc)2 (Man)4 (PP-Dol)1. G00005 + GDP-D-mannose <=> G10526 + GDP (R06127, EC 2.4.1.131). Catalysed by alpha-1,2-mannosyltransferase: O6P43_013828.
